One subsystem of blankName (saracardoso/Metabolic_Models), a genome-scale metabolic model of Homo sapiens: 455 reactions and 65 genes (part 3 of 3).

reaction | equation | compartment | EC | gene rule | PMID
RE3175R | H+ + NADPH + 3-oxo-tetracosa-12,15,18,21-all-cis-tetraenoyl-CoA ⇌ NADP+ + 3(S)-hydroxy-tetracosa-12,15,18,21-all-cis-tetraenoyl-CoA | endoplasmic reticulum | - | ELOVL1 | 10970790
RE3176R | 3(S)-hydroxy-tetracosa-12,15,18,21-all-cis-tetraenoyl-CoA ⇌ H2O + trans,cis,cis,cis,cis-2,12,15,18,21-tetracosapentaenoyl-CoA | endoplasmic reticulum | - | ELOVL1 | 10970790
RE3173R | H+ + NADPH + trans,cis,cis,cis,cis-2,12,15,18,21-tetracosapentaenoyl-CoA ⇌ 12,15,18,21-tetracosatetraenoyl-CoA + NADP+ | endoplasmic reticulum | - | ELOVL1 | 10970790
RE3120R | (5Z,8Z,11Z,14Z,17Z)-eicosapentaenoyl-CoA + H+ + malonyl-CoA → CO2 + CoA + 3-oxo-docosa-7,10,13,16,19-all-cis-pentaenoyl-CoA | endoplasmic reticulum | 1.2.1.48 | ELOVL5 or ELOVL1 or ELOVL6 or ELOVL2 | 10970790
RE3121R | H+ + NADPH + 3-oxo-docosa-7,10,13,16,19-all-cis-pentaenoyl-CoA ⇌ NADP+ + 3(S)-hydroxy-docosa-7,10,13,16,19-all-cis-pentaenoyl-CoA | endoplasmic reticulum | 6.2.1.24 | ELOVL1 | 10970790
RE3122R | 3(S)-hydroxy-docosa-7,10,13,16,19-all-cis-pentaenoyl-CoA ⇌ H2O + 2-trans-7,10,13,16,19-all-cis-docosahexaenoyl-CoA | endoplasmic reticulum | 1.2.1.48 | ELOVL1 | 10970790
RE3119R | H+ + NADPH + 2-trans-7,10,13,16,19-all-cis-docosahexaenoyl-CoA ⇌ (7Z,10Z,13Z,16Z,19Z)-docosapentaenoyl-CoA + NADP+ | endoplasmic reticulum | 1.14.11.18 | ELOVL1 | 10970790
RE3147C | (4Z,7Z,10Z,13Z,16Z,19Z)-docosahexaenoyl-CoA + 3 H+ + NADPH → (7Z,10Z,13Z,16Z)-docosatetraenoyl-CoA + NADP+ | cytosol | - | - | 10970790 Closed in the default model.
RE3148C | (7Z,10Z,13Z,16Z)-docosatetraenoyl-CoA + malonyl-CoA → 3-oxo-tetracosa-9,12,15,18,21-all-cis-pentaenoyl-CoA + CO2 + CoA + H+ | cytosol | - | ELOVL5 or ELOVL4 or ELOVL6 or ELOVL2 | 10970790 Closed in the default model.
RE3147R | (4Z,7Z,10Z,13Z,16Z,19Z)-docosahexaenoyl-CoA + 3 H+ + NADPH ⇌ (7Z,10Z,13Z,16Z)-docosatetraenoyl-CoA + NADP+ | endoplasmic reticulum | - | ELOVL1 | 10970790
RE3161R | H+ + linoleoyl-CoA + malonyl-CoA → CO2 + CoA + 3-oxoeicosa-cis,cis-11,14-dienoyl-CoA | endoplasmic reticulum | - | ELOVL5 or ELOVL1 or ELOVL6 or ELOVL2 | 10970790
RE3162R | H+ + NADPH + 3-oxoeicosa-cis,cis-11,14-dienoyl-CoA ⇌ NADP+ + (3S)-hydroxy-eicosa-cis,cis-11,14-dienoyl-CoA | endoplasmic reticulum | - | ELOVL1 | 10970790
RE3163R | (3S)-hydroxy-eicosa-cis,cis-11,14-dienoyl-CoA ⇌ H2O + trans,cis,cis-2,11,14-eicosatrienoyl-CoA | endoplasmic reticulum | - | ELOVL1 | 10970790
RE3164R | H+ + NADPH + trans,cis,cis-2,11,14-eicosatrienoyl-CoA ⇌ (11Z,14Z)-eicosadienoyl-CoA + NADP+ | endoplasmic reticulum | - | ELOVL1 | 10970790
RE3165R | dihomo-gamma-linolenoyl-CoA + H+ + malonyl-CoA → CO2 + CoA + 3-oxo-docosa-cis,cis,cis-10,13,16-trienoyl-CoA | endoplasmic reticulum | - | ELOVL5 or ELOVL1 or ELOVL6 or ELOVL2 | 10970790
RE3166R | H+ + NADPH + 3-oxo-docosa-cis,cis,cis-10,13,16-trienoyl-CoA ⇌ NADP+ + 3(S)-hydroxy-10,13,16-all-cis-docosatrienoyl-CoA | endoplasmic reticulum | 6.2.1.3 | ELOVL1 | 10970790
RE3167R | 3(S)-hydroxy-10,13,16-all-cis-docosatrienoyl-CoA ⇌ H2O + trans,cis,cis,cis-2,10,13,16-docosatetraenoyl-CoA | endoplasmic reticulum | 1.3.1.70 | ELOVL1 | 10970790
RE3168R | H+ + NADPH + trans,cis,cis,cis-2,10,13,16-docosatetraenoyl-CoA ⇌ 10,13,16-docosatrienoyl-CoA + NADP+ | endoplasmic reticulum | 2.3.1.16 | ELOVL1 | 10970790
Transport of 2-Methylcrotonoyl Coenzyme A into Cytosol | tiglyl-CoA [mitochondria] ⇌ tiglyl-CoA [cytosol] | several | - | DBI | 20511713, 11859412, 16908521, 8001684
Transport of (R)-3-Hydroxybutanoyl Coenzyme A into Cytosol | (R)-3-hydroxybutanoyl-CoA [mitochondria] ⇌ (R)-3-hydroxybutanoyl-CoA [cytosol] | several | - | DBI | 20511713, 11859412, 16908521, 8001684
Transport of Decenoyl Carnitine into Extra Cellular Space | Decenoyl Carnitine [cytosol] → Decenoyl Carnitine [extracellular] | several | - | - | 19720082 Closed in the default model.
Transport of Butyryl Carnitine into the Extra Cellular Space | O-butanoylcarnitine [cytosol] → O-butanoylcarnitine [extracellular] | several | 1.1.1.62 | - | 19720082 Closed in the default model.
Transport of Octenoyl Carnitine into the Extra Cellular Space | Octenoyl Carnitine [cytosol] → Octenoyl Carnitine [extracellular] | several | - | - | 12828998 Closed in the default model.
Transport of Octanoyl Carnitine into the Extra Cellular Space | L-octanoylcarnitine [cytosol] → L-octanoylcarnitine [extracellular] | several | - | - | 19720082 Closed in the default model.
Transport of Decanoate (N-C10:0) into the E.R. by Diffusion | decanoic acid [cytosol] ⇌ decanoic acid [endoplasmic reticulum] | several | - | - | 20086080, 16829065, 19801636, 10446294
Fatty Acid Omega Oxidation (Mc10->W-Ohmc10), Endoplasmatic Reticulum | H+ + NADPH + O2 + decanoic acid → H2O + NADP+ + W-Hydroxydecanoicacid | endoplasmic reticulum | - | CYP4F2 and CYP4F3 | -
Transport of W-Hydroxydecanoic Acid by Diffusion | W-Hydroxydecanoicacid [endoplasmic reticulum] ⇌ W-Hydroxydecanoicacid [cytosol] | several | - | - | 10331655, 11478366
Fatty Acid Omega Oxidation (W-Ohmc10->Dc10) | H2O + 2 NAD+ + W-Hydroxydecanoicacid → 3 H+ + 2 NADH + Sebacicacid | cytosol | - | ALDH3A2 and ADH5 | -
Activation of Sebacic Acidd | ATP + CoA + Sebacicacid → AMP + PPi + Sebacoyl Coenzyme A | cytosol | - | - | 16103133 Closed in the default model.
Transport of Sebacic Acid into Cytosol (Diffusion) | Sebacicacid [peroxisome] ⇌ Sebacicacid [cytosol] | several | - | - | 20086080, 16829065, 19801636, 10446294
Transport of Dodecenoyl Carnitine into Extra Cellular Space | Dodecenoyl Carnitine [cytosol] → Dodecenoyl Carnitine [extracellular] | several | - | - | 20026021 Closed in the default model.
Transport of Decadienoyl Carnitine into the Extra Cellular Space | Decadienoyl Carnitine [cytosol] → Decadienoyl Carnitine [extracellular] | several | - | - | 21215187 Closed in the default model.
Absorption Or Uptake of 13-Docosenoic Acid into Cells | ATP [cytosol] + cis-erucic acid [extracellular] + CoA [cytosol] → AMP [cytosol] + PPi [cytosol] + 13-Docosenoyl Coenzyme A [cytosol] | several | - | SLC27A5 or SLC27A6 or SLC27A1 or SLC27A2 or SLC27A3 or SLC27A4 | 16868315, 17901542, 16357361, 17495600 Closed in the default model.
Transport of Docosanoic Acid by Diffusion | behenic acid [cytosol] ⇌ behenic acid [endoplasmic reticulum] | several | - | - | 10331655, 11478365
Fatty Acid Omega Oxidation by Hydroxylases (C22->C22Dc), Endoplasmatic Reticulum | behenic acid + 2 H+ + 3 NADPH + 3 O2 → 4 H2O + 3 NADP+ + Docosanedioicacid | endoplasmic reticulum | - | CYP4F2 and CYP4F3 | 15716582, 19783438 Closed in the default model.
Transport of Docosanedioic Acid by Diffusion | Docosanedioicacid [endoplasmic reticulum] → Docosanedioicacid [cytosol] | several | - | - | 10331655, 11478366 Closed in the default model.
Excretion of Docosanedioic Acid | Docosanedioicacid [cytosol] ⇌ Docosanedioicacid [extracellular] | several | - | - | 15716582
Fatty Acid Omega Oxidation (C22->W-Ohc22), Endoplasmatic Reticulum | behenic acid + NADPH + O2 → H2O + NADP+ + W-Hydroxydocosanoicacid | endoplasmic reticulum | - | CYP4F2 and CYP4F3 | 15716582, 19783438
Transport of W-Hydroxydocosanoic Acid by Diffusion | W-Hydroxydocosanoicacid [endoplasmic reticulum] ⇌ W-Hydroxydocosanoicacid [cytosol] | several | - | - | 10331655, 11478366
Fatty Acid Omega Oxidation (W-Ohc22->C22Dc) | H2O + 2 NAD+ + W-Hydroxydocosanoicacid → 2 H+ + 2 NADH + Docosanedioicacid | cytosol | - | ALDH3A2 and ADH5 | 15716582
Fatty Acid Beta Oxidation (C10:1->C8:0), Peroxisomal | (2E)-decenoyl-CoA + CoA + H2O + NAD+ → acetyl-CoA + H+ + NADH + octanoyl-CoA | peroxisome | - | ACAA1 and EHHADH and HSD17B4 | 20558530
Fatty Acid Beta Xoidation (C12:1->C10), Peroxisomal | (2E)-dodecenoyl-CoA + CoA + H2O + NAD+ → acetyl-CoA + decanoyl-CoA + H+ + NADH | peroxisome | - | ACAA1 and EHHADH and HSD17B4 | 10709653, 11296696, 11330072, 16766224
Fatty Acid Alpha Oxidation (2-Hydroxyphytanoyl Coenzyme A) (NADP), Peroxisomal | 2-hydroxyphytanoyl-CoA + H2O + NADP+ → formyl-CoA + 2 H+ + NADPH + pristanic acid | peroxisome | - | ALDH3A2 and HACL1 | 11356164, 8144536
Fatty Acid Alpha Oxidation (2-Hydroxyphytanoyl Coenzyme A) (NAD), Peroxisomal | 2-hydroxyphytanoyl-CoA + H2O + NAD+ → formyl-CoA + 2 H+ + NADH + pristanic acid | peroxisome | - | ALDH3A2 and HACL1 | 11591435 Closed in the default model.
Fatty Acid Omega Oxidation (C16->W-Ohc16), Endoplasmatic Reticulum | H+ + NADPH + O2 + palmitate → H2O + NADP+ + 16-hydroxyhexadecanoic acid | endoplasmic reticulum | - | CYP4F2 and CYP4F3 | 4703570, 9827430, 15060085 Closed in the default model.
Transport of W-Hydroxypalmitic Acid by Diffusion | 16-hydroxyhexadecanoic acid [endoplasmic reticulum] → 16-hydroxyhexadecanoic acid [cytosol] | several | - | - | 10331655, 11478366 Closed in the default model.
Fatty Acid Omega Oxidation (W-Ohc16->C16Dc) | 16-hydroxyhexadecanoic acid + H2O + 2 NAD+ → 3 H+ + 2 NADH + Hexadecanediocacid | cytosol | - | ALDH3A2 and ADH5 | 15060085, 4062873
Transport of Hexadecanedioc Acid by Diffusion | Hexadecanediocacid [cytosol] → Hexadecanediocacid [endoplasmic reticulum] | several | - | - | 10331655, 11478366 Closed in the default model.
Fatty Acid Activation (C16Dc), Endoplasmatic Reticulum | ATP + CoA + Hexadecanediocacid → AMP + PPi + Hexadecanedioyl Coenzyme A | endoplasmic reticulum | - | ACSL5 | 15060085, 4062873 Closed in the default model.
Transport of Hexadecanedioyl Coa | Hexadecanedioyl Coenzyme A [endoplasmic reticulum] ⇌ Hexadecanedioyl Coenzyme A [cytosol] | several | - | DBI | 20511713, 11859412, 16908521, 8001684
Transport of Hexadecanedioyl Coa | Hexadecanedioyl Coenzyme A [endoplasmic reticulum] → Hexadecanedioyl Coenzyme A [peroxisome] | several | - | DBI | 20511713, 11859412, 16908521, 8001684
Fatty Acid Beta Oxidation (C16Dc->C14Dc), Peroxisomal | CoA + H2O + NAD+ + O2 + Hexadecanedioyl Coenzyme A → acetyl-CoA + H+ + H2O2 + NADH + Tetradecanedioyl Coenzyme A | peroxisome | - | ACAA1 and EHHADH and HSD17B4 and ACOX1 | 15060085, 9827430
Fatty Acid Beta Oxidation (C14Dc->C12Dc), Peroxisomal | CoA + H2O + NAD+ + O2 + Tetradecanedioyl Coenzyme A → acetyl-CoA + H+ + H2O2 + NADH + Dodecanedioyl Coenzyme A | peroxisome | - | ACAA1 and EHHADH and HSD17B4 and ACOX1 | 15060085, 9827430, 12651823
Thioesterification of Dodecanedioyl Coenzyme A for Release into Cytosol | H2O + Dodecanedioyl Coenzyme A → CoA + H+ + Dodecanedioic Acid | peroxisome | - | ACOT8 | 15007068, 18538142, 16141203
Transport of Dodecanedioic Acid by Diffusion | Dodecanedioic Acid [peroxisome] ⇌ Dodecanedioic Acid [cytosol] | several | - | - | 20086080, 16829065, 19801636, 10446294
Activation of Dodecanedioic Acid | ATP + CoA + Dodecanedioic Acid → AMP + PPi + Dodecanedioyl Coenzyme A | cytosol | - | - | 16103133 Closed in the default model.
Fatty Acid Beta Oxidation (C12Dc->C10Dc), Peroxisomal | CoA + H2O + NAD+ + O2 + Dodecanedioyl Coenzyme A → acetyl-CoA + H+ + H2O2 + NADH + Sebacoyl Coenzyme A | peroxisome | - | ACAA1 and EHHADH and HSD17B4 and ACOX1 | 15060085, 9827430, 20543534
Fatty Acid Beta Oxidation (C10Dc->C8Dc) | CoA + H2O + NAD+ + O2 + Sebacoyl Coenzyme A → acetyl-CoA + H+ + H2O2 + NADH + Suberyl Coenzyme A | peroxisome | - | ACAA1 and EHHADH and HSD17B4 and ACOX1 | 15060085, 9827430
Fatty Acid Beta Oxidation (C8Dc->C6Dc), Peroxisomal | CoA + H2O + NAD+ + O2 + Suberyl Coenzyme A → acetyl-CoA + H+ + H2O2 + NADH + Adipoyl Coenzyme A | peroxisome | - | ACAA1 and EHHADH and HSD17B4 and ACOX1 | 15060085, 9827430
Production of Adipoyl Carnitine | L-carnitine + Adipoyl Coenzyme A ⇌ CoA + Adipoyl Carnitine | peroxisome | - | CROT | 15060085, 18264800, 20560540
Thioesterification of Adipoyl Coenzyme A for Release into Cytosol | H2O + Adipoyl Coenzyme A → CoA + H+ + Adipic Acid | peroxisome | - | ACOT8 | 15007068, 18538142, 16141203
Transport into Cytosol (Diffusion) | Adipic Acid [peroxisome] ⇌ Adipic Acid [cytosol] | several | - | - | 20086080, 16829065, 19801636, 10446294
Activation of Adipic Acid for Formation of Adipoyl Carnitine | ATP + CoA + Adipic Acid → AMP + PPi + Adipoyl Coenzyme A | cytosol | - | - | 16103133 Closed in the default model.
Fatty Acid Beta Oxidation (C6Dc->C4Dc), Peroxisomal | CoA + H2O + NAD+ + O2 + Adipoyl Coenzyme A → acetyl-CoA + H+ + H2O2 + NADH + succinyl-CoA | peroxisome | - | ACAA1 and EHHADH and HSD17B4 and ACOX1 | 15060085, 9827430
Production of Succinyl Carnitine | L-carnitine + succinyl-CoA ⇌ CoA + Succinyl Carnitine | peroxisome | - | CROT | 15060085, 18264800, 20560540
Thioesterification of Succinyl Coenzyme A for Release into Cytosol | H2O + succinyl-CoA → CoA + H+ + succinate | peroxisome | - | ACOT8 or ACOT4 | 15007068, 18538142, 16141203 Closed in the default model.
Formation of 3-Hydroxy-Adipoyl Coa | H2O + O2 + Adipoyl Coenzyme A → H2O2 + 3-Hydroxy-Adipoyl Coenzyme A | peroxisome | 1.3.3.6, 4.2.1.17 | (EHHADH and ACOX1) or (ECH1 and ACOX1) | 2739576 Closed in the default model.
Formation of 3-Hydroxy-Adipate | H2O + 3-Hydroxy-Adipoyl Coenzyme A → CoA + H+ + 3-Hydroxy-Adipate | peroxisome | - | - | 2739576 Closed in the default model.
Thioesterification of Suberyl Coenzyme A for Release into Cytosol | H2O + Suberyl Coenzyme A → CoA + H+ + Suberic Acid | peroxisome | - | ACOT8 | 15007068, 18538142, 16141203
Transport of Suberic Acid into Cytosol (Diffusion) | Suberic Acid [peroxisome] ⇌ Suberic Acid [cytosol] | several | - | - | 20086080, 16829065, 19801636, 10446294
Activation of Suberic Acid for Formation of Suberyl Carnitine | ATP + CoA + Suberic Acid → AMP + PPi + Suberyl Coenzyme A | cytosol | - | - | 16103133 Closed in the default model.
Production of Suberyl Carnitine | L-carnitine + Suberyl Coenzyme A ⇌ CoA + Suberyl Carnitine | peroxisome | - | CROT | 15060085, 18264800, 20560540
Formation of 3-Hydoxy-Suberyl Coa | H2O + O2 + Suberyl Coenzyme A → H2O2 + 3-Hydoxy-Suberyl Coenzyme A | peroxisome | 1.3.3.6, 4.2.1.17 | (EHHADH and ACOX1) or (ECH1 and ACOX1) | - Closed in the default model.
Formation of 3-Hydoxy-Suberic Acid | H2O + 3-Hydoxy-Suberyl Coenzyme A → CoA + H+ + 3-Hydoxy-Suberic Acid | peroxisome | - | - | - Closed in the default model.
Production of Sebacoyl Carnitine | L-carnitine + Sebacoyl Coenzyme A ⇌ CoA + Sebacoyl Carnitine | peroxisome | - | CROT | 15060085, 18264800, 20560540
Thioesterification of Sebacoylcoa for Release into Cytosol | H2O + Sebacoyl Coenzyme A → CoA + H+ + Sebacicacid | peroxisome | - | ACOT8 | 15007068, 18538142, 16141203
Formation of 3-Hydroxy-Sebacoyl Coa | H2O + O2 + Sebacoyl Coenzyme A → H2O2 + 3-Hydroxy-Sebacoyl Coenzyme A | peroxisome | 1.3.3.6, 4.2.1.17 | (EHHADH and ACOX1) or (ECH1 and ACOX1) | 8295400, 14708889, 1444166 Closed in the default model.
Formation of 3-Hydroxy-Sebacic Acid | H2O + 3-Hydroxy-Sebacoyl Coenzyme A → CoA + H+ + 3-Hydroxy-Sebacic Acid | peroxisome | - | - | 8295400, 14708889, 1444166 Closed in the default model.
Production of Dodecanedioyl Carnitine | L-carnitine + Dodecanedioyl Coenzyme A ⇌ CoA + Dodecanedioyl Carnitine | peroxisome | - | CROT | 15060085, 18264800, 20560540
Fatty Acid Beta Oxidation (C17->C15), Mitochondrial | CoA + FAD + H2O + heptadecanoyl-CoA + NAD+ → acetyl-CoA + FADH2 + H+ + NADH + pentadecanoyl-CoA | mitochondria | - | ACADVL and HADHA and HADHB | 18391478
Beta Oxidation of Long Chain Fatty Acid (Odd Chain) | 6 CoA + 6 FAD + 6 H2O + 6 NAD+ + pentadecanoyl-CoA → 6 acetyl-CoA + 6 FADH2 + 6 H+ + 6 NADH + propanoyl-CoA | mitochondria | 1.3.99.3 | ACADM or ACADS | 2565344 Closed in the default model.
Fatty Acid Beta Oxidation (C15->C13), Mitochondrial | CoA + FAD + H2O + NAD+ + pentadecanoyl-CoA → acetyl-CoA + FADH2 + H+ + NADH + Tridecanoyl Coenzyme A | mitochondria | - | ACADVL and HADHA and HADHB | 18391478
Fatty Acid Beta Oxidation (C13->C11), Mitochondrial | CoA + FAD + H2O + NAD+ + Tridecanoyl Coenzyme A → acetyl-CoA + FADH2 + H+ + NADH + Undecanoyl Coenzyme A | mitochondria | - | ACADVL and HADHA and HADHB | 18391478
Fatty Acid Beta Oxidation (C11->C9), Mitochondrial | CoA + FAD + H2O + NAD+ + Undecanoyl Coenzyme A → acetyl-CoA + FADH2 + H+ + NADH + Nonanoyl Coenzyme A | mitochondria | - | ACADM and ECHS1 and HADH and ACAA2 | 18391478
Fatty Acid Beta Oxidation (C9->C7), Mitochondrial | CoA + FAD + H2O + NAD+ + Nonanoyl Coenzyme A → acetyl-CoA + FADH2 + H+ + NADH + Heptanoyl Coenzyme A | mitochondria | - | ACADM and ECHS1 and HADH and ACAA2 | 18391478
Fatty Acid Beta Oxidation (C7->C5), Mitochondrial | CoA + FAD + H2O + NAD+ + Heptanoyl Coenzyme A → acetyl-CoA + FADH2 + H+ + NADH + Pentanoyl Coenzyme A | mitochondria | - | ACADM and ECHS1 and HADH and ACAA2 | 18391478
Fatty Acid Beta Oxidation (C5->C3), Mitochondrial | CoA + FAD + H2O + NAD+ + Pentanoyl Coenzyme A → acetyl-CoA + FADH2 + H+ + NADH + propanoyl-CoA | mitochondria | - | ACADS and ECHS1 and HADH and ACAA2 | 10200137
Fatty Acid Beta Oxidation (C18:2->C16:2), Mitochondrial | CoA + FAD + H2O + linoleoyl-CoA + NAD+ → acetyl-CoA + FADH2 + H+ + NADH + 7,10-Hexadecadienoyl Coenzyme A | mitochondria | - | ACADVL and HADHA and HADHB | -
Fatty Acid Beta Oxidation (C16:2->C14:2), Mitochondrial | CoA + FAD + H2O + NAD+ + 7,10-Hexadecadienoyl Coenzyme A → acetyl-CoA + FADH2 + H+ + NADH + 5,8-Tetradecadienoyl Coenzyme A | mitochondria | - | ACADVL and HADHA and HADHB | 20195903, 20490924, 17143551
Fatty Acid Beta Oxidation (C18:2->C18:2Oh), Mitochondrial | FAD + H2O + linoleoyl-CoA → FADH2 + 3-Hydroxyoctadecadienoyl Coenzyme A | mitochondria | - | ACADVL and HADHA | 9510849
Transport of 3-Hydroxyoctadecadienoyl Coenzyme A from Mitochondria into Cytosol | 3-Hydroxyoctadecadienoyl Coenzyme A [mitochondria] ⇌ 3-Hydroxyoctadecadienoyl Coenzyme A [cytosol] | several | - | DBI | 20511713, 11859412, 16908521, 8001684
Fatty Acid Beta Oxidation (C22:5->C22:6), Mitochondrial | (4Z,7Z,10Z,13Z,16Z)-docosapentaenoyl-CoA + FAD → FADH2 + 2,4,7,10,13,16-Docosahexenoyl Coenzyme A | mitochondria | - | ACADVL | 17374501
Fatty Acid Beta Oxidation (C22:6->C22:5), Mitochondrial | H+ + NADPH + 2,4,7,10,13,16-Docosahexenoyl Coenzyme A → NADP+ + 3,7,10,13,16-Docosapentenoyl Coenzyme A | mitochondria | - | DECR1 | 7818482
Isomerization (C22:5), Mitochondrial | 3,7,10,13,16-Docosapentenoyl Coenzyme A → 2,7,10,13,16-Docosapentenoyl Coenzyme A | mitochondria | - | ECI1 | 15351645
Fatty Acid Beta Oxidation (C22:5->C20:4), Mitochondrial | CoA + H2O + NAD+ + 2,7,10,13,16-Docosapentenoyl Coenzyme A → acetyl-CoA + H+ + NADH + 5,8,11,14-Eicosatetraenoyl Coenzyme A | mitochondria | - | HADHA and HADHB | 20195903, 20490924, 17143551
Fatty Acid Beta Oxidation (C20:4->C18:4), Mitochondrial | CoA + FAD + H2O + NAD+ + 5,8,11,14-Eicosatetraenoyl Coenzyme A → acetyl-CoA + FADH2 + H+ + NADH + 3,6,9,12-Octadecatetraenoyl Coenzyme A | mitochondria | - | ACADVL and HADHA and HADHB | 20195903, 20490924, 17143551
Isomerization of (C18:4), Mitochondrial | 3,6,9,12-Octadecatetraenoyl Coenzyme A → 2,6,9,12-Octadecatetraenoyl Coenzyme A | mitochondria | - | ECI1 | 15351645
Fatty Acid Beta Oxidation (C18:4->C16:3), Mitochondrial | CoA + H2O + NAD+ + 2,6,9,12-Octadecatetraenoyl Coenzyme A → acetyl-CoA + H+ + NADH + 4,7,10-Hexadecatrienoyl Coenzyme A | mitochondria | - | HADHA and HADHB | 20195903, 20490924, 17143551
Fatty Acid Beta Oxidation (C22:6->C22:7), Mitochondrial | (4Z,7Z,10Z,13Z,16Z,19Z)-docosahexaenoyl-CoA + FAD → FADH2 + 2,4,7,10,13,16,19-Docosaheptenoyl Coenzyme A | mitochondria | - | ACADVL | 17374501
Fatty Acid Beta Oxidation (C22:7->C22:6), Mitochondrial | H+ + NADPH + 2,4,7,10,13,16,19-Docosaheptenoyl Coenzyme A → NADP+ + 3,7,10,13,16,19-Docosahexenoyl Coenzyme A | mitochondria | - | DECR1 | 7818482
Isomerization (C22:6), Mitochondrial | 3,7,10,13,16,19-Docosahexenoyl Coenzyme A → 2,7,10,13,16,19-Docosahexenoyl Coenzyme A | mitochondria | - | ECI1 | 15351645
Fatty Acid Beta Oxidation (C22:6->C20:5), Mitochondrial | CoA + H2O + NAD+ + 2,7,10,13,16,19-Docosahexenoyl Coenzyme A → acetyl-CoA + H+ + NADH + 5,8,11,14,17-Eicosapentenoyl Coenzyme A | mitochondria | - | ACADVL and HADHA and HADHB | 20195903, 20490924, 17143551
Fatty Acid Beta Oxidation (C20:5->C18:5), Mitochondrial | CoA + FAD + H2O + NAD+ + 5,8,11,14,17-Eicosapentenoyl Coenzyme A → acetyl-CoA + FADH2 + H+ + NADH + 3,6,9,12,15-Octadecapentenoyl Coenzyme A | mitochondria | - | ACADVL and HADHA and HADHB | 20195903, 20490924, 17143551
Isomerization (C18:5), Mitochondrial | 3,6,9,12,15-Octadecapentenoyl Coenzyme A → 2,6,9,12,15-Octadecapentenoyl Coenzyme A | mitochondria | - | ECI1 | 15351645
Fatty Acid Beta Oxidation (C18:5->C16:4), Mitochondrial | CoA + H2O + NAD+ + 2,6,9,12,15-Octadecapentenoyl Coenzyme A → acetyl-CoA + H+ + NADH + 4,7,10,13-Hexadecatetraenoyl Coenzyme A | mitochondria | - | ACADVL and HADHA and HADHB | 20195903, 20490924, 17143551
Hydrolysis of 5, 8, 11, 14, 17-Eicosapentenoylcoa to 5, 8, 11, 14, 17-Eicosapentenoic Acid | H2O + 5,8,11,14,17-Eicosapentenoyl Coenzyme A → CoA + H+ + 5,8,11,14,17-Eicosapentenoic Acid | mitochondria | 3.1.2.2 | ACOT7 or ACOT8 or ACOT13 or ACOT2 | 11755680 Closed in the default model.
Fatty Acid Beta Oxidation (C24:1->C22:1), Peroxisomal | (15Z)-tetracosenoyl-CoA + CoA + H2O + NAD+ + O2 → acetyl-CoA + H+ + H2O2 + NADH + 13-Docosenoyl Coenzyme A | peroxisome | - | ACAA1 and EHHADH and HSD17B4 and ACOX1 | 20626744
Fatty Acid Beta Oxidation (C22:1->C20:1), Peroxisomal | CoA + H2O + NAD+ + O2 + 13-Docosenoyl Coenzyme A → acetyl-CoA + H+ + H2O2 + NADH + 11-Eicosenoyl Coenzyme A | peroxisome | - | ACAA1 and EHHADH and HSD17B4 and ACOX1 | 20626744
Fatty Acid Beta Xoidation (C20:1->C18:1), Peroxisomal | CoA + H2O + NAD+ + O2 + 11-Eicosenoyl Coenzyme A → acetyl-CoA + H+ + H2O2 + NADH + 9-Octadecenoyl Coenzyme A | peroxisome | - | ACAA1 and EHHADH and HSD17B4 and ACOX1 | 20626744, 3821403
Fatty Acid Beta Xoidation (C18:1->C16:1), Peroxisomal | CoA + H2O + NAD+ + O2 + 9-Octadecenoyl Coenzyme A → acetyl-CoA + H+ + H2O2 + NADH + 7-Hexadecenoyl Coenzyme A | peroxisome | - | ACAA1 and EHHADH and HSD17B4 and ACOX1 | 10709653, 11296696, 11330072, 16766224, 3821403
Fatty Acid Beta Xoidation (C16:1->C14:1), Peroxisomal | CoA + H2O + NAD+ + O2 + 7-Hexadecenoyl Coenzyme A → acetyl-CoA + H+ + H2O2 + NADH + 5-Tetradecenoyl Coenzyme A | peroxisome | - | ACAA1 and EHHADH and HSD17B4 and ACOX1 | 10709653, 11296696, 11330072, 16766224
Fatty Acid Beta Xoidation (C14:1->C12:1), Peroxisomal | CoA + H2O + NAD+ + O2 + 5-Tetradecenoyl Coenzyme A → (3Z)-dodecenoyl-CoA + acetyl-CoA + H+ + H2O2 + NADH | peroxisome | - | ACAA1 and EHHADH and HSD17B4 and ACOX1 | 10709653, 11296696, 11330072, 16766224
Fatty Acid Beta Oxidation (C5->C5Oh), Mitochondrial | 3-methylcrotonyl-CoA + H2O → 3-Hydroxyisovaleryl Coenzyme A | mitochondria | - | - | 8582058
Transport of 3-Hydroxyisovalerylcoa from Mitochondria into the Cytosol | 3-Hydroxyisovaleryl Coenzyme A [mitochondria] ⇌ 3-Hydroxyisovaleryl Coenzyme A [cytosol] | several | - | DBI | 20511713, 11859412, 16908521, 8001684
Fatty Acid Beta Oxidation Trans (C18:2->C16:2), Mitochondrial | (6Z,9Z)-octadecadienoyl-CoA + CoA + FAD + H2O + NAD+ → acetyl-CoA + FADH2 + H+ + NADH + Trans7,10-Hexadecadienoyl Coenzyme A | mitochondria | - | ACADVL and HADHA and HADHB | 20195903, 20490924, 17143551
Fatty Acid Beta Oxidation (C16:2->C16:2Oh), Mitochondrial | FAD + H2O + Trans7,10-Hexadecadienoyl Coenzyme A → FADH2 + 3-Hydroxy Trans7,10-Hexadecadienoyl Coenzyme A | mitochondria | - | ACADVL and HADHA | 21281499
Transport of 3-Hydroxy Trans7, 10-Hexadecadienoylcoa from Mitochondria into Cytosol | 3-Hydroxy Trans7,10-Hexadecadienoyl Coenzyme A [mitochondria] ⇌ 3-Hydroxy Trans7,10-Hexadecadienoyl Coenzyme A [cytosol] | several | - | DBI | 20511713, 11859412, 16908521, 8001684
Fatty Acid Beta Oxidation Trans (C16:2->C14:2), Mitochondrial | CoA + FAD + H2O + NAD+ + Trans7,10-Hexadecadienoyl Coenzyme A → acetyl-CoA + FADH2 + H+ + NADH + Trans5,8Tetradecadienoyl Coenzyme A | mitochondria | - | ACADVL and HADHA and HADHB | 20195903, 20490924, 17143551
Fatty Acid Beta Oxidation (C14:2->C14:2Oh), Mitochondrial | FAD + H2O + Trans5,8Tetradecadienoyl Coenzyme A → FADH2 + 3-Hydroxy Trans5,8Tetradecadienoyl Coenzyme A | mitochondria | - | ACADVL and HADHA | 21281499
Transport of 3-Hydroxytetradeca Dienoyl Coenzyme A from Mitochondria into Cytosol | 3-Hydroxy Trans5,8Tetradecadienoyl Coenzyme A [mitochondria] ⇌ 3-Hydroxy Trans5,8Tetradecadienoyl Coenzyme A [cytosol] | several | - | DBI | 20511713, 11859412, 16908521, 8001684
Fatty Acid Beta Oxidation Trans (C14:2->C12:2), Mitochondrial | CoA + FAD + H2O + NAD+ + Trans5,8Tetradecadienoyl Coenzyme A → acetyl-CoA + FADH2 + H+ + NADH + Trans3,6Dodecadienoyl Coenzyme A | mitochondria | - | ACADVL and HADHA and HADHB | 20195903, 20490924, 17143551
Isomerization Trans (C12:2), Mitochondrial | Trans3,6Dodecadienoyl Coenzyme A → Trans2,6Dodecadienoyl Coenzyme A | mitochondria | - | ECI1 | 15351645
Fatty Acid Beta Oxidation Trans (C12:2->C10:1), Mitochondrial | CoA + H2O + NAD+ + Trans2,6Dodecadienoyl Coenzyme A → acetyl-CoA + H+ + NADH + Trans4Decenoyl Coenzyme A | mitochondria | - | ECHS1 and HADH and ACAA2 | 20195903, 20490924, 17143551
Fatty Acid Beta Oxidation Trans (C10:1->C10:2), Mitochondrial | FAD + Trans4Decenoyl Coenzyme A → FADH2 + Cis2Trans4Decadienoyl Coenzyme A | mitochondria | - | ACADM | 15337167
Fatty Acid Beta Oxidation Trans (C10:2->C10:1), Mitochondrial | H+ + NADPH + Cis2Trans4Decadienoyl Coenzyme A → NADP+ + trans-3-decenoyl-CoA | mitochondria | - | DECR1 | 7818482
Hydrolysis of Trans7, 10-Hexadecadienoylcoa to 7Z, 10Z-Hexadecadienoic Acid | H2O + Trans7,10-Hexadecadienoyl Coenzyme A → CoA + H+ + 7Z,10Z-Hexadecadienoic Acid | mitochondria | 3.1.2.2 | ACOT7 or ACOT8 or ACOT13 or ACOT2 | 11755680 Closed in the default model.
Transport of Glutaryl Coenzyme A from Mitochondria into Cytosol | glutaryl-CoA [mitochondria] ⇌ glutaryl-CoA [cytosol] | several | - | DBI | 20511713, 11859412, 16908521, 8001684
Transport of Isovaleryl Coenzyme A from Mitochondria into Cytosol | isovaleryl-CoA [mitochondria] → isovaleryl-CoA [cytosol] | several | - | DBI | 20511713, 11859412, 16908521, 8001684
Uptake of Vaccenic Acid | ATP [cytosol] + cis-vaccenic acid [extracellular] + CoA [cytosol] → AMP [cytosol] + PPi [cytosol] + 11-Octadecenoyl Coenzyme A [cytosol] | several | - | SLC27A5 or SLC27A6 or SLC27A1 or SLC27A2 or SLC27A3 or SLC27A4 | 16868315, 17901542, 16357361, 17495600 Closed in the default model.
Transport of 3-Hydroxy-Octadecenoyl Carnitine into Extra Cellular Space | 3-Hydroxy-Octadecenoyl Carnitine [cytosol] → 3-Hydroxy-Octadecenoyl Carnitine [extracellular] | several | - | - | 19720082 Closed in the default model.
Activation of Succinate | ATP + CoA + succinate → AMP + PPi + succinyl-CoA | cytosol | - | - | 16103133 Closed in the default model.
Transport of Myristoyl Carnitine into Extra Cellular Space | tetradecenoylcarnitine(5) [cytosol] → tetradecenoylcarnitine(5) [extracellular] | several | - | - | 19720082 Closed in the default model.
Transport of Tetradecenoyl Carnitine into Extra Cellular Space | Tetradecenoyl Carnitine [cytosol] → Tetradecenoyl Carnitine [extracellular] | several | - | - | 19720082 Closed in the default model.
Acylcoa Hydrolase, Cis, Cis-11, 14-Eicosadienoyl Coenzyme A | (11Z,14Z)-eicosadienoyl-CoA + H2O → CoA + H+ + Cis,Cis-11,14-Eicosadienoic Acid | cytosol | 3.1.2.2 | - | -
Acylcoa Hydrolase, Cytosolic | H2O + hexanoyl-CoA → CoA + H+ + Hexanoate (N-C6:0) | cytosol | 3.1.2.2 | - | - Closed in the default model.
Hydrolysis of Tetradecadienoyl Coenzyme A to Cis-5, 8-Tetradecadienoic Acid | H2O + Tetradecadienoyl Coenzyme A → CoA + H+ + Cia-5,8, Tetradecadienoic Acid | cytosol | 3.1.2.2 | - | - Closed in the default model.
Hydrolysis of Fatty Acyl Coenzyme A (14:1) | H2O + Tetradecenoyl Coenzyme A (N-C14:1) → (9E)-tetradecenoic acid + CoA + H+ | cytosol | - | ACOT1 | -
Formation of Hexanoic Acid | H2O + hexanoyl-CoA → CoA + H+ + hexanoic acid | cytosol | - | - | 8371066 Closed in the default model.
Formation of 5-Hydroxy-Hexanoate | H+ + hexanoic acid + NADPH + O2 → H2O + NADP+ + 5-Hydroxyhexanoic Acid | cytosol | - | - | 8371066 Closed in the default model.
Formation of 7-Hydroxy-Octanoate | H+ + NADPH + O2 + octanoic acid → H2O + NADP+ + 7-Hydroxy-Octanoate | cytosol | - | - | 8799296, 2094705 Closed in the default model.
Formation of Ethylmalonyl Coa | butyryl-CoA + CO2 → H+ + Ethylmalonyl Coenzyme A | cytosol | - | - | 500826, 8283379, 22133302, 8725270 Closed in the default model.
Formation of Ethylmalonic Acid | H2O + Ethylmalonyl Coenzyme A → CoA + H+ + Ethylmalonic Acid | cytosol | - | - | 500826, 8283379, 22133302, 8725270 Closed in the default model.
Formation of Methyl-Succinyl Coa | Ethylmalonyl Coenzyme A → Methyl-Succinyl Coenzyme A | cytosol | 1.1.1.27 | - | 8799296, 2094705 Closed in the default model.
Formation of Methyl-Succinate | H2O + Methyl-Succinyl Coenzyme A → CoA + H+ + Methyl-Succinate | cytosol | - | - | 8799296, 2094705 Closed in the default model.
Dehydrogenation of Heptadecanoyl Coa | FAD + heptadecanoyl-CoA → FADH2 + Trans-Delta-2-Heptadecanoyl Coenzyme A | mitochondria | 1.3.8.8 | ACADL | - Closed in the default model.
Hydrolysis of Heptadecenoyl Coa | H2O + Trans-Delta-2-Heptadecanoyl Coenzyme A → CoA + H+ + Trans-Delta-2-Heptadecanoic Acid | mitochondria | 3.1.2.2 | ACOT7 or ACOT8 or ACOT13 or ACOT2 | 11755680 Closed in the default model.
Hydrolysis of Trans, Cis, Cis-2, 11, 14-Eicosatrienoyl Coenzyme A to Trans, Cis, Cis-2, 11, 14-Eicosatrienoic Acid | H2O + trans,cis,cis-2,11,14-eicosatrienoyl-CoA → CoA + H+ + Trans,Cis,Cis-2,11,14-Eicosatrienoic Acid | cytosol | 3.1.2.2 | ACOT7 or ACOT13 or ACOT11 or ACOT1 | 11755680 Closed in the default model.
Electron Transfer Flavoprotein | FADH2 + Electron Transfer Flavoprotein Oxidized → FAD + Electron Transfer Flavoprotein Reduced | mitochondria | - | ETFB and ETFA | 3170610, 7601336
Electron Transfer Flavoprotein-Ubiquinone Oxidoreductase | ubiquinone + Electron Transfer Flavoprotein Reduced → ubiquinol + Electron Transfer Flavoprotein Oxidized | mitochondria | 1.5.5.1 | ETFDH | 10444348, 12049629
Peroxisomal Acyl Coenzyme A Thioesterase | H2O + phytanoyl-CoA → CoA + H+ + Phytanate | peroxisome | - | ACOT2 | 10944470 Closed in the default model.
Fatty Acid Activation (C16Br), Peroxisomal | ATP + CoA + Phytanate → AMP + phytanoyl-CoA + PPi | peroxisome | - | SLC27A2 | 11591435 Closed in the default model.
Boundary reactions, extracellular, both ways: Cis,Cis-11,14-Eicosadienoic Acid.

Subsystem: Fatty acid oxidation